One subsystem of AGORA2 Staphylococcus epidermidis VCU041, a genome-scale metabolic model of Staphylococcus epidermidis VCU041, version 2.01: 15 reactions and 27 genes.

1. ADP:alpha-D-aldose-1-phosphate adenylyltransferase
   ADP + beta-L-Aldose 1-phosphate ⇌ ADP-aldose + phosphate  (cytosol)
   Genes: WP_002438012.1

2. Amide hydrolase
   Amide + H2O ⇌ R total + Ammonium  (cytosol)
   Genes: (SEVCU041_RS11375 or SEVCU041_RS04095 or SEVCU041_RS05995 or WP_002456042.1) or (WP_001830433.1 or SEVCU041_RS06265 or SEVCU041_RS00820) or EQW00_RS07275 [WP_001832789.1]

3. D-Glyceraldehyde 3-phosphate phosphatase
   L-arginine + Glyceraldehyde 3-phosphate ⇌ H+ + L-N2-(2-Carboxyethyl)arginine + phosphate  (cytosol)
   Genes: murA [WP_001829978.1] or EQW00_RS04090 [WP_001829922.1] or SEVCU041_RS08660 or SEVCU041_RS08770

4. Carboxylic Acid Dissociation, EC 4.2.1.1
   CO2 + H2O ⇌ H+ + Bicarbonate  (cytosol)
   MetaNetX MNXR2856

5. S-Adenosyl-L-Methionine:2- (3-Carboxy-3-Aminopropyl)-L-Histidine Methyltransferase, EC 2.1.1.98
   Peptide-2-[3-Carboxy-3-(Methylammonio)Propyl]-L-Histidine + S-Adenosyl-L-homocysteine + H+ ⇌ Peptide-2-(3-Carboxy-3-Aminopropyl)-L-Histidine + S-Adenosyl-L-methionine  (cytosol)
   Genes: gcvT [WP_001831107.1]
   Rhea 36422; KEGG R04481

6. alcohol:NAD+ oxidoreductase
   2-Hydroxymethylnaphthalene + NAD+ ⇌ 2-Naphthaldehyde + H+ + NADH  (cytosol)
   Genes: WP_002484496.1 or SEVCU041_RS07435 or SEVCU041_RS06900

7. alcohol:NAD+ oxidoreductase
   1-Hydroxymethylnaphthalene + NAD+ ⇌ 1-Naphthaldehyde + H+ + NADH  (cytosol)
   Genes: SEVCU041_RS06900 or SEVCU041_RS07435 or WP_002484496.1

8. primary_alcohol:NAD+ oxidoreductase
   Primary alcohol + NAD+ ⇌ Aldehyde + H+ + NADH  (cytosol)
   Genes: SEVCU041_RS07435 or SEVCU041_RS06900 or WP_002484496.1

9. 2-Oxo-acid carboxy-lyase
   2-Oxocarboxylate + H+ ⇌ Aldehyde + CO2  (cytosol)
   Genes: EQW00_RS01655 [WP_002456741.1] or SEVCU041_RS04140

10. [Acetyl-CoA carboxylase] phosphate phosphohydrolase
   [Acetyl-CoA carboxylase] phosphate + H2O ⇌ [Acetyl-CoA carboxylase] + H+ + phosphate  (cytosol)
   Genes: EQW00_RS04140 [WP_002457126.1] or EQW00_RS04890 [WP_001830437.1]

11. Peroxidase (Multiple Substrates), EC 1.11.1.21, 1.11.1.6, 1.11.1.7
   Hydrogen peroxide + methanol → formaldehyde + 2 H2O  (cytosol)
   Genes: SEVCU041_RS04405 or EQW00_RS07585 [WP_001831169.1]
   Rhea 30694; KEGG R00602; MetaNetX MNXR103159

12. D-Amino acid:pyruvate aminotransferase
   D-Amino acid + H+ + Pyruvate ⇌ 2-Oxocarboxylate + D-alanine  (cytosol)
   Genes: dat [WP_001830829.1]

13. Secondary_alcohol:NAD+ oxidoreductase
   Secondary alcohol + NAD+ ⇌ H+ + Ketone + NADH  (cytosol)
   Genes: SEVCU041_RS07435 or SEVCU041_RS06900 or WP_002484496.1

14. CTP:D-Tagatose 6-Phosphate 1-Phosphotransferase
   D-tagatofuranose 6-phosphate(2-) + CTP ⇌ D-tagatofuranose 1,6-bisphosphate(4-) + CDP + H+  (cytosol)
   Genes: WP_002484554.1 or SEVCU041_RS07900 or SEVCU041_RS07895
   MetaNetX MNXR105355

15. ITP:D-Tagatose 6-Phosphate 1-Phosphotransferase
   D-tagatofuranose 6-phosphate(2-) + ITP(3-) ⇌ D-tagatofuranose 1,6-bisphosphate(4-) + H+ + IDP(3-)  (cytosol)
   Genes: SEVCU041_RS07895 or WP_002484554.1 or SEVCU041_RS07900
   MetaNetX MNXR105356

Genes: WP_002438012.1, SEVCU041_RS11375, SEVCU041_RS04095, SEVCU041_RS05995, WP_002456042.1, WP_001830433.1, SEVCU041_RS06265, SEVCU041_RS00820, EQW00_RS07275, murA, EQW00_RS04090, SEVCU041_RS08660, SEVCU041_RS08770, gcvT, EQW00_RS01655, SEVCU041_RS04140, WP_002484496.1, SEVCU041_RS07435, SEVCU041_RS06900, EQW00_RS04140, EQW00_RS04890, SEVCU041_RS04405, EQW00_RS07585, dat, WP_002484554.1, SEVCU041_RS07900, SEVCU041_RS07895

Subsystem: Miscellaneous